Pseudomonas_E_yamanorum_MAG_01__testmultiplegenomes_RAST_fbamodel_SEED_model (TheMEMOLab/SalmonMicrobialGenomeAtlas_SMGA): Reactions with no subsystem (part 3 of 3)
Organism: an organism or community that the file does not name
265 reactions and 150 genes.

178. RNA transcription (rxn13784_c0)
   → RNA transcription  (cytosol_0)
   Genes: Pseudomonas_E_yamanorum_MAG_01__testmultiplegenomes.RAST.CDS.83 and Pseudomonas_E_yamanorum_MAG_01__testmultiplegenomes.RAST.CDS.2319 and Pseudomonas_E_yamanorum_MAG_01__testmultiplegenomes.RAST.CDS.2353 and Pseudomonas_E_yamanorum_MAG_01__testmultiplegenomes.RAST.CDS.913 and Pseudomonas_E_yamanorum_MAG_01__testmultiplegenomes.RAST.CDS.1323

179. 3-hydroxyacyl-[acyl-carrier-protein] dehydratase (n-C12:1) (rxn07976_c0), EC 4.2.1.61
   (R)-3-hydroxy-cis-dodec-5-enoyl-[acyl-carrier protein] ⇌ H2O + trans-3-cis-5-dodecenoyl-[acyl-carrier protein]  (cytosol_0)
   Genes: Pseudomonas_E_yamanorum_MAG_01__testmultiplegenomes.RAST.CDS.1898

180. murein D,D-carboxypeptidase (murein5p4p) (periplasm) (rxn08893_c0), EC 3.4.16.4
   H2O + two linked disacharide pentapeptide and tetrapeptide murein units (uncrosslinked, middle of chain) ⇌ D-Alanine + two linked disacharide tetrapeptide murein units (uncrosslinked, middle of chain)  (cytosol_0)
   Genes: Pseudomonas_E_yamanorum_MAG_01__testmultiplegenomes.RAST.CDS.2628 or Pseudomonas_E_yamanorum_MAG_01__testmultiplegenomes.RAST.CDS.67

181. murein D,D-carboxypeptidase (murein5px4p) (periplasm) (rxn08890_c0), EC 3.4.16.4
   H2O + two disacharide linked murein units, pentapeptide crosslinked tetrapeptide (A2pm->D-ala) (middle of chain) ⇌ D-Alanine + two disacharide linked murein units, tetrapeptide corsslinked tetrapeptide (A2pm->D-ala) (middle of chain)  (cytosol_0)
   Genes: Pseudomonas_E_yamanorum_MAG_01__testmultiplegenomes.RAST.CDS.2628 or Pseudomonas_E_yamanorum_MAG_01__testmultiplegenomes.RAST.CDS.67

182. Ferrocytochrome-c:oxygen oxidoreductase (rxn00058_c0), EC 1.7.2.1, 1.9.3.1
   O2 + 4 H+ + 4 Cytochrome c2+ → 2 H2O + 4 Cytochrome c3+  (cytosol_0)
   Genes: Pseudomonas_E_yamanorum_MAG_01__testmultiplegenomes.RAST.CDS.2817

183. 14-methyl-3-hydroxy-hexa-decanoyl-ACP hydro-lyase (rxn05381_c0), EC 4.2.1.0
   14-methyl-3-hydroxy-hexa-decanoyl-ACP ⇌ H2O + 14-methyl-trans-hexa-dec-2-enoyl-ACP  (cytosol_0)
   Genes: Pseudomonas_E_yamanorum_MAG_01__testmultiplegenomes.RAST.CDS.1898

184. aminopeptidase (rxn12643_c0), EC 3.4.13.18
   H2O + Ala-Leu → L-Alanine + L-Leucine  (cytosol_0)
   Genes: (Pseudomonas_E_yamanorum_MAG_01__testmultiplegenomes.RAST.CDS.1885 or Pseudomonas_E_yamanorum_MAG_01__testmultiplegenomes.RAST.CDS.2450) or Pseudomonas_E_yamanorum_MAG_01__testmultiplegenomes.RAST.CDS.1030 or Pseudomonas_E_yamanorum_MAG_01__testmultiplegenomes.RAST.CDS.918

185. 15-methyl-3-hydroxy-hexa-decanoyl-ACP hydro-lyase (rxn05406_c0), EC 4.2.1.0
   15-methyl-3-hydroxy-hexa-decanoyl-ACP ⇌ H2O + 15-methyl-trans-hexa-dec-2-enoyl-ACP  (cytosol_0)
   Genes: Pseudomonas_E_yamanorum_MAG_01__testmultiplegenomes.RAST.CDS.1898

186. FACOAL170(anteiso) (rxn05251_c0), EC 6.2.1.3
   ATP + CoA + fa12 → PPi + AMP + fa12coa  (cytosol_0)
   Genes: Pseudomonas_E_yamanorum_MAG_01__testmultiplegenomes.RAST.CDS.2022 or Pseudomonas_E_yamanorum_MAG_01__testmultiplegenomes.RAST.CDS.3043 or Pseudomonas_E_yamanorum_MAG_01__testmultiplegenomes.RAST.CDS.2186 or Pseudomonas_E_yamanorum_MAG_01__testmultiplegenomes.RAST.CDS.731 or Pseudomonas_E_yamanorum_MAG_01__testmultiplegenomes.RAST.CDS.3373 or Pseudomonas_E_yamanorum_MAG_01__testmultiplegenomes.RAST.CDS.215

187. Protein biosynthesis (rxn13782_c0)
   → Protein biosynthesis  (cytosol_0)
   Genes: (Pseudomonas_E_yamanorum_MAG_01__testmultiplegenomes.RAST.CDS.315 and Pseudomonas_E_yamanorum_MAG_01__testmultiplegenomes.RAST.CDS.2349 and Pseudomonas_E_yamanorum_MAG_01__testmultiplegenomes.RAST.CDS.1307 and Pseudomonas_E_yamanorum_MAG_01__testmultiplegenomes.RAST.CDS.2778 and Pseudomonas_E_yamanorum_MAG_01__testmultiplegenomes.RAST.CDS.1327 and Pseudomonas_E_yamanorum_MAG_01__testmultiplegenomes.RAST.CDS.614 and (Pseudomonas_E_yamanorum_MAG_01__testmultiplegenomes.RAST.CDS.161 or Pseudomonas_E_yamanorum_MAG_01__testmultiplegenomes.RAST.CDS.3054) and Pseudomonas_E_yamanorum_MAG_01__testmultiplegenomes.RAST.CDS.314 and Pseudomonas_E_yamanorum_MAG_01__testmultiplegenomes.RAST.CDS.1322 and Pseudomonas_E_yamanorum_MAG_01__testmultiplegenomes.RAST.CDS.1329 and Pseudomonas_E_yamanorum_MAG_01__testmultiplegenomes.RAST.CDS.2241 and Pseudomonas_E_yamanorum_MAG_01__testmultiplegenomes.RAST.CDS.1304 and Pseudomonas_E_yamanorum_MAG_01__testmultiplegenomes.RAST.CDS.1330 and Pseudomonas_E_yamanorum_MAG_01__testmultiplegenomes.RAST.CDS.2003 and Pseudomonas_E_yamanorum_MAG_01__testmultiplegenomes.RAST.CDS.1887 and Pseudomonas_E_yamanorum_MAG_01__testmultiplegenomes.RAST.CDS.2000 and Pseudomonas_E_yamanorum_MAG_01__testmultiplegenomes.RAST.CDS.2826 and Pseudomonas_E_yamanorum_MAG_01__testmultiplegenomes.RAST.CDS.1324 and Pseudomonas_E_yamanorum_MAG_01__testmultiplegenomes.RAST.CDS.2776 and Pseudomonas_E_yamanorum_MAG_01__testmultiplegenomes.RAST.CDS.1326 and Pseudomonas_E_yamanorum_MAG_01__testmultiplegenomes.RAST.CDS.2002 and Pseudomonas_E_yamanorum_MAG_01__testmultiplegenomes.RAST.CDS.2969 and Pseudomonas_E_yamanorum_MAG_01__testmultiplegenomes.RAST.CDS.922 and Pseudomonas_E_yamanorum_MAG_01__testmultiplegenomes.RAST.CDS.1325 and Pseudomonas_E_yamanorum_MAG_01__testmultiplegenomes.RAST.CDS.1331) or Pseudomonas_E_yamanorum_MAG_01__testmultiplegenomes.RAST.CDS.1904

188. fatty-acid-CoA thioesterase (tetradecenoate) (rxn08442_c0)
   H2O + Tetradecenoyl-CoA → CoA + 2 H+ + tetradecenoate  (cytosol_0)
   Genes: Pseudomonas_E_yamanorum_MAG_01__testmultiplegenomes.RAST.CDS.515

189. polyphosphate kinase (rxn09176_c0), EC 2.7.4.1
   ATP + Phosphate ⇌ ADP + PPi  (cytosol_0)
   Genes: Pseudomonas_E_yamanorum_MAG_01__testmultiplegenomes.RAST.CDS.1482

190. dTDP-6-deoxy-L-mannose:NADP+ 4-oxidoreductase (rxn03269_c0), EC 1.1.1.133
   NADP + GDP-L-rhamnose ⇌ NADPH + H+ + GDP-4-oxo-L-rhamnose  (cytosol_0)
   Genes: Pseudomonas_E_yamanorum_MAG_01__testmultiplegenomes.RAST.CDS.2867

191. N-Acetyl-D-glucosamine(anhydrous)N-Acetylmuramyl-tripeptide amidase (rxn08073_c0)
   H2O + N-Acetyl-D-glucosamine(anhydrous)N-Acetylmuramyl-tripeptide ⇌ L-alanine-D-glutamate-meso-2,6-diaminoheptanedioate + N-Acetyl-D-glucosamine(anhydrous)N-Acetylmuramic acid  (cytosol_0)
   Genes: Pseudomonas_E_yamanorum_MAG_01__testmultiplegenomes.RAST.CDS.1849 or Pseudomonas_E_yamanorum_MAG_01__testmultiplegenomes.RAST.CDS.3113

192. anhydrous-N-Acetylmuramyl-tripeptide amidase (rxn08123_c0)
   H2O + 1,6-anhydrous-N-Acetylmuramyl-tripeptide ⇌ L-alanine-D-glutamate-meso-2,6-diaminoheptanedioate + 1,6-anhydrous-N-Acetylmuramate  (cytosol_0)
   Genes: Pseudomonas_E_yamanorum_MAG_01__testmultiplegenomes.RAST.CDS.1849 or Pseudomonas_E_yamanorum_MAG_01__testmultiplegenomes.RAST.CDS.3113

193. 1,6-anhydrous-N-Acetylmuramate kinase (rxn08136_c0)
   H2O + ATP + 1,6-anhydrous-N-Acetylmuramate → ADP + MurNAc 6-phosphate  (cytosol_0)
   Genes: Pseudomonas_E_yamanorum_MAG_01__testmultiplegenomes.RAST.CDS.2824

194. anhydrous-N-Acetylmuramyl-tetrapeptide amidase (rxn08124_c0)
   H2O + 1,6-anhydrous-N-Acetylmuramyl-tetrapeptide ⇌ L-alanine-D-glutamate-meso-2,6-diaminoheptanedioate-D-alanine + 1,6-anhydrous-N-Acetylmuramate  (cytosol_0)
   Genes: Pseudomonas_E_yamanorum_MAG_01__testmultiplegenomes.RAST.CDS.1849 or Pseudomonas_E_yamanorum_MAG_01__testmultiplegenomes.RAST.CDS.3113

195. UDP-N-acetylmuramate:L-alanyl-gamma-D-glutamyl-meso-diaminopimelate-D-alanine ligase (rxn09360_c0)
   ATP + UDP-MurNAc + L-alanine-D-glutamate-meso-2,6-diaminoheptanedioate-D-alanine → ADP + Phosphate + H+ + UDP-N-acetylmuramoyl-L-alanyl-D-gamma-glutamyl-meso-2,6-diaminopimelate-D-alanine  (cytosol_0)
   Genes: Pseudomonas_E_yamanorum_MAG_01__testmultiplegenomes.RAST.CDS.2609

196. isohexadecanoyl-Diacylglycerol kinase (rxn10258_c0), EC 2.7.1.107
   ATP + 1,2-Diisohexadecanoyl-sn-glycerol → ADP + 1,2-diisohexadecanoyl-sn-glycerol 3-phosphate  (cytosol_0)
   Genes: Pseudomonas_E_yamanorum_MAG_01__testmultiplegenomes.RAST.CDS.1193

197. isohexadecanoyl-phosphatidate cytidylyltransferase (rxn10225_c0), EC 2.7.7.41
   CTP + 1,2-diisohexadecanoyl-sn-glycerol 3-phosphate → PPi + H+ + CDP-1,2-diisohexadecanoylglycerol  (cytosol_0)
   Genes: Pseudomonas_E_yamanorum_MAG_01__testmultiplegenomes.RAST.CDS.1826 or Pseudomonas_E_yamanorum_MAG_01__testmultiplegenomes.RAST.CDS.1892

198. Lysophospholipase L2 (2-acylglycerophosphoglycerol, n-C14:1) (rxn08847_c0), EC 3.1.1.5
   H2O + 2-Acyl-sn-glycero-3-phosphoglycerol tetradec-7-enoyl → H+ + Glycerophosphoglycerol + tetradecenoate  (cytosol_0)
   Genes: Pseudomonas_E_yamanorum_MAG_01__testmultiplegenomes.RAST.CDS.3150 or Pseudomonas_E_yamanorum_MAG_01__testmultiplegenomes.RAST.CDS.732

199. iron (III) dicitrate transport via ABC system (rxn05557_c0)
   H2O [cytosol_0] + ATP [cytosol_0] + 2 Citrate [extracellular_0] + fe3 [extracellular_0] → ADP [cytosol_0] + Phosphate [cytosol_0] + H+ [cytosol_0] + 2 Citrate [cytosol_0] + fe3 [cytosol_0]
   Genes: Pseudomonas_E_yamanorum_MAG_01__testmultiplegenomes.RAST.CDS.2086

200. citrate hydroxymutase (rxn00973_c0), EC 4.2.1.3
   Citrate → Isocitrate  (cytosol_0)
   Genes: unknown gene

201. diacylglycerol kinase (n-C18:0) (rxn08299_c0), EC 2.7.1.107
   ATP + 1,2-Diacyl-sn-glycerol dioctadecanoyl → ADP + 1,2-dioctadecanoyl-sn-glycerol 3-phosphate  (cytosol_0)
   Genes: Pseudomonas_E_yamanorum_MAG_01__testmultiplegenomes.RAST.CDS.1193

202. NADH:hydrogen-peroxide oxidoreductase (rxn00066_c0), EC 1.11.1.1
   NADH + H2O2 + H+ → 2 H2O + NAD  (cytosol_0)
   Genes: Pseudomonas_E_yamanorum_MAG_01__testmultiplegenomes.RAST.CDS.2560 or Pseudomonas_E_yamanorum_MAG_01__testmultiplegenomes.RAST.CDS.2561

203. FMNH2-dependent monooxygenase (butanesulfonate) (rxn08470_c0), EC 1.14.14.5
   O2 + FMNH2 + butanesulfonate → H2O + FMN + H+ + Sulfite + Butanal  (cytosol_0)
   Genes: Pseudomonas_E_yamanorum_MAG_01__testmultiplegenomes.RAST.CDS.3088

204. 1-Deoxy-D-xylulose kinase (rxn08380_c0), EC 2.7.1.-
   ATP + 1-Deoxy-D-xylulose → ADP + H+ + 1-deoxy-D-xylulose5-phosphate  (cytosol_0)
   Genes: Pseudomonas_E_yamanorum_MAG_01__testmultiplegenomes.RAST.CDS.45 or Pseudomonas_E_yamanorum_MAG_01__testmultiplegenomes.RAST.CDS.2551

205. isoheptadecanoyl-Diacylglycerol kinase (rxn10253_c0), EC 2.7.1.107
   ATP + 1,2-Diisoheptadecanoyl-sn-glycerol ⇌ ADP + 1,2-diisoheptadecanoyl-sn-glycerol 3-phosphate  (cytosol_0)
   Genes: Pseudomonas_E_yamanorum_MAG_01__testmultiplegenomes.RAST.CDS.1193

206. isoheptadecanoyl-phosphatidate cytidylyltransferase (rxn10220_c0), EC 2.7.7.41
   CTP + 1,2-diisoheptadecanoyl-sn-glycerol 3-phosphate → PPi + H+ + CDP-1,2-diisoheptadecanoylglycerol  (cytosol_0)
   Genes: Pseudomonas_E_yamanorum_MAG_01__testmultiplegenomes.RAST.CDS.1892 or Pseudomonas_E_yamanorum_MAG_01__testmultiplegenomes.RAST.CDS.1826

207. 3-hydroxyacyl-[acyl-carrier-protein] dehydratase (n-C18:0) (rxn07979_c0), EC 4.2.1.61
   R-3-Hydroxyoctadecanoyl-acyl-carrierprotein- ⇌ H2O + trans-octadec-2-enoyl-[acyl-carrier protein]  (cytosol_0)
   Genes: Pseudomonas_E_yamanorum_MAG_01__testmultiplegenomes.RAST.CDS.1898

208. 10-methyl-3-hydroxy-dodecanoyl-ACP hydro-lyase (rxn05373_c0), EC 4.2.1.0
   10-methyl-3-hydroxy-dodecanoyl-ACP ⇌ H2O + 10-methyl-trans-dodec-2-enoyl-ACP  (cytosol_0)
   Genes: Pseudomonas_E_yamanorum_MAG_01__testmultiplegenomes.RAST.CDS.1898

209. 3-Oxooctodecanoyl-ACP:malonyl-[acyl-carrier-protein] C-acyltransferase (decarboxylating) (rxn05460_c0), EC 2.3.1.0
   hexadecanoyl-acp + Malonyl-acyl-carrierprotein- → CO2 + ACP + 3-Oxooctodecanoyl-ACP  (cytosol_0)
   Genes: Pseudomonas_E_yamanorum_MAG_01__testmultiplegenomes.RAST.CDS.498 or Pseudomonas_E_yamanorum_MAG_01__testmultiplegenomes.RAST.CDS.1134 or Pseudomonas_E_yamanorum_MAG_01__testmultiplegenomes.RAST.CDS.779 or Pseudomonas_E_yamanorum_MAG_01__testmultiplegenomes.RAST.CDS.793

210. isopentadecanoyl-lipoteichoic acid synthesis (n=24), linked, N-acetylglucosamine substituted (rxn10313_c0), EC 2.7.8.-
   24 UDP-N-acetylglucosamine + Isopentadecanoyllipoteichoic acid (n=24), linked, unsubstituted ⇌ 24 UDP + Isopentadecanoyllipoteichoic acid (n=24), linked, N-acetyl-D-glucosamine  (cytosol_0)
   Genes: Pseudomonas_E_yamanorum_MAG_01__testmultiplegenomes.RAST.CDS.223 or Pseudomonas_E_yamanorum_MAG_01__testmultiplegenomes.RAST.CDS.2488

211. rxn04132 (rxn04132_c0)
   H2O + 5-Hydroxyisourate → CO2 + H+ + (R)-Allantoin  (cytosol_0)
   Genes: unknown gene

212. nitric oxide, NAD(P)H2:oxygen oxidoreductase (rxn03990_c0), EC 1.14.12.17
   NADH + 2 O2 + 2 NO → NAD + H+ + 2 Nitrate  (cytosol_0)
   Genes: Pseudomonas_E_yamanorum_MAG_01__testmultiplegenomes.RAST.CDS.1147

213. anteisopentadecanoyl-Diacylglycerol kinase (rxn10257_c0), EC 2.7.1.107
   ATP + 1,2-Dianteisopentadecanoyl-sn-glycerol ⇌ ADP + 1,2-dianteisopentadecanoyl-sn-glycerol 3-phosphate  (cytosol_0)
   Genes: Pseudomonas_E_yamanorum_MAG_01__testmultiplegenomes.RAST.CDS.1193

214. anteisopentadecanoyl-phosphatidate cytidylyltransferase (rxn10224_c0), EC 2.7.7.41
   CTP + 1,2-dianteisopentadecanoyl-sn-glycerol 3-phosphate → PPi + H+ + CDP-1,2-dianteisopentadecanoylglycerol  (cytosol_0)
   Genes: Pseudomonas_E_yamanorum_MAG_01__testmultiplegenomes.RAST.CDS.1826 or Pseudomonas_E_yamanorum_MAG_01__testmultiplegenomes.RAST.CDS.1892

215. FMN-dependent monooxygenase (taurine) (rxn05737_c0), EC 1.14.14.5
   O2 + Taurine + FMNH2 → H2O + FMN + H+ + Sulfite + Aminoacetaldehyde  (cytosol_0)
   Genes: Pseudomonas_E_yamanorum_MAG_01__testmultiplegenomes.RAST.CDS.3088

216. aldehyde dehydrogenase (aminoacetaldehyde, NAD) (rxn05735_c0)
   H2O + NAD + Aminoacetaldehyde → NADH + Glycine + 2 H+  (cytosol_0)
   Genes: Pseudomonas_E_yamanorum_MAG_01__testmultiplegenomes.RAST.CDS.1691 or Pseudomonas_E_yamanorum_MAG_01__testmultiplegenomes.RAST.CDS.2228 or Pseudomonas_E_yamanorum_MAG_01__testmultiplegenomes.RAST.CDS.278 or Pseudomonas_E_yamanorum_MAG_01__testmultiplegenomes.RAST.CDS.1696

217. Lysophospholipase L2 (2-acylglycerophosphoethanolamine, n-C14:1) (rxn08840_c0), EC 3.1.1.5
   H2O + 2-Acyl-sn-glycero-3-phosphoethanolamine tetradec-7-enoyl → H+ + Glycerophosphoethanolamine + tetradecenoate  (cytosol_0)
   Genes: Pseudomonas_E_yamanorum_MAG_01__testmultiplegenomes.RAST.CDS.3150 or Pseudomonas_E_yamanorum_MAG_01__testmultiplegenomes.RAST.CDS.732

218. ATP:5-dehydro-2-deoxy-D-gluconate 6-phosphotransferase (rxn03932_c0)
   ATP + DKH → ADP + H+ + DKHP  (cytosol_0)
   Genes: Pseudomonas_E_yamanorum_MAG_01__testmultiplegenomes.RAST.CDS.2045

219. FACOAL140(ISO) (rxn05247_c0), EC 6.2.1.3
   ATP + CoA + fa1 → PPi + AMP + fa1coa  (cytosol_0)
   Genes: Pseudomonas_E_yamanorum_MAG_01__testmultiplegenomes.RAST.CDS.3373 or Pseudomonas_E_yamanorum_MAG_01__testmultiplegenomes.RAST.CDS.215 or Pseudomonas_E_yamanorum_MAG_01__testmultiplegenomes.RAST.CDS.731 or Pseudomonas_E_yamanorum_MAG_01__testmultiplegenomes.RAST.CDS.2186 or Pseudomonas_E_yamanorum_MAG_01__testmultiplegenomes.RAST.CDS.2022 or Pseudomonas_E_yamanorum_MAG_01__testmultiplegenomes.RAST.CDS.3043

220. trans-Octodec-2-enoyl-ACP hydro-lyase (rxn05462_c0), EC 4.2.1.0
   3-Hydroxyoctodecanoyl-ACP ⇌ H2O + trans-Octodec-2-enoyl-ACP  (cytosol_0)
   Genes: Pseudomonas_E_yamanorum_MAG_01__testmultiplegenomes.RAST.CDS.1898

221. malonate carboxy lyase biotin independentbiotin dependent (rxn12206_c0), EC 4.1.1.88, 4.1.1.89
   H+ + Malonate → CO2 + Acetate  (cytosol_0)
   Genes: Pseudomonas_E_yamanorum_MAG_01__testmultiplegenomes.RAST.CDS.426 or Pseudomonas_E_yamanorum_MAG_01__testmultiplegenomes.RAST.CDS.429 or Pseudomonas_E_yamanorum_MAG_01__testmultiplegenomes.RAST.CDS.427 or Pseudomonas_E_yamanorum_MAG_01__testmultiplegenomes.RAST.CDS.425

222. FMNH2-dependent monooxygenase (ethanesulfonate) (rxn08469_c0)
   O2 + FMNH2 + ethanesulfonate → H2O + FMN + H+ + Acetaldehyde + Sulfite  (cytosol_0)
   Genes: Pseudomonas_E_yamanorum_MAG_01__testmultiplegenomes.RAST.CDS.3088

223. nitric oxide, NADPH2:oxygen oxidoreductase (rxn03991_c0), EC 1.14.12.17
   NADPH + 2 O2 + 2 NO → NADP + H+ + 2 Nitrate  (cytosol_0)
   Genes: Pseudomonas_E_yamanorum_MAG_01__testmultiplegenomes.RAST.CDS.1147

224. FACOAL170(ISO) (rxn05252_c0), EC 6.2.1.3
   ATP + CoA + fa11 → PPi + AMP + fa11coa  (cytosol_0)
   Genes: Pseudomonas_E_yamanorum_MAG_01__testmultiplegenomes.RAST.CDS.2022 or Pseudomonas_E_yamanorum_MAG_01__testmultiplegenomes.RAST.CDS.3043 or Pseudomonas_E_yamanorum_MAG_01__testmultiplegenomes.RAST.CDS.2186 or Pseudomonas_E_yamanorum_MAG_01__testmultiplegenomes.RAST.CDS.731 or Pseudomonas_E_yamanorum_MAG_01__testmultiplegenomes.RAST.CDS.3373 or Pseudomonas_E_yamanorum_MAG_01__testmultiplegenomes.RAST.CDS.215

225. 4-methyl-3-hydroxy-hexanoyl-ACP hydro-lyase (rxn05361_c0), EC 4.2.1.0
   4-methyl-3-hydroxy-hexanoyl-ACP ⇌ H2O + 4-methyl-trans-hex-2-enoyl-ACP  (cytosol_0)
   Genes: Pseudomonas_E_yamanorum_MAG_01__testmultiplegenomes.RAST.CDS.1898

226. stearoyl-lipoteichoic acid synthesis (n=24), linked, N-acetylglucosamine substituted (rxn10309_c0), EC 2.7.8.-
   24 UDP-N-acetylglucosamine + Stearoyllipoteichoic acid (n=24), linked, unsubstituted ⇌ 24 UDP + Stearoyllipoteichoic acid (n=24), linked, N-acetyl-D-glucosamine  (cytosol_0)
   Genes: Pseudomonas_E_yamanorum_MAG_01__testmultiplegenomes.RAST.CDS.223 or Pseudomonas_E_yamanorum_MAG_01__testmultiplegenomes.RAST.CDS.2488

227. FACOAL150(ISO) (rxn05249_c0), EC 6.2.1.3
   ATP + CoA + fa3 → PPi + AMP + fa3coa  (cytosol_0)
   Genes: Pseudomonas_E_yamanorum_MAG_01__testmultiplegenomes.RAST.CDS.215 or Pseudomonas_E_yamanorum_MAG_01__testmultiplegenomes.RAST.CDS.3373 or Pseudomonas_E_yamanorum_MAG_01__testmultiplegenomes.RAST.CDS.731 or Pseudomonas_E_yamanorum_MAG_01__testmultiplegenomes.RAST.CDS.2186 or Pseudomonas_E_yamanorum_MAG_01__testmultiplegenomes.RAST.CDS.3043 or Pseudomonas_E_yamanorum_MAG_01__testmultiplegenomes.RAST.CDS.2022

228. isohexadecanoyl-lipoteichoic acid synthesis (n=24), linked, N-acetylglucosamine substituted (rxn10315_c0), EC 2.7.8.-
   24 UDP-N-acetylglucosamine + Isohexadecanoyllipoteichoic acid (n=24), linked, unsubstituted ⇌ 24 UDP + Isohexadecanoyllipoteichoic acid (n=24), linked, N-acetyl-D-glucosamine  (cytosol_0)
   Genes: Pseudomonas_E_yamanorum_MAG_01__testmultiplegenomes.RAST.CDS.2488 or Pseudomonas_E_yamanorum_MAG_01__testmultiplegenomes.RAST.CDS.223

229. Lysophospholipase L2 (2-acylglycerophosphotidate, n-C14:1) (rxn08819_c0), EC 3.1.1.5
   H2O + 2-tetradec-7-enoyl-sn-glycerol 3-phosphate → 2 H+ + Glycerol-3-phosphate + tetradecenoate  (cytosol_0)
   Genes: Pseudomonas_E_yamanorum_MAG_01__testmultiplegenomes.RAST.CDS.732 or Pseudomonas_E_yamanorum_MAG_01__testmultiplegenomes.RAST.CDS.3150

230. murein D,D-endopeptidase (murein4px4px4p) (periplasm) (rxn08898_c0)
   H2O + three disacharide linked murein units (tetrapeptide crosslinked tetrapeptide (A2pm->D-ala) & tetrapeptide corsslinked tetrapeptide (A2pm->D-ala)) (middle of chain) ⇌ three disacharide linked murein units (tetrapeptide crosslinked tetrapeptide (A2pm->D-ala), one uncrosslinked tetrapaptide) (middle of chain)  (cytosol_0)
   Genes: Pseudomonas_E_yamanorum_MAG_01__testmultiplegenomes.RAST.CDS.67 or Pseudomonas_E_yamanorum_MAG_01__testmultiplegenomes.RAST.CDS.2628

231. diacylglycerol kinase (n-C12:0) (rxn08294_c0), EC 2.7.1.107
   ATP + 1,2-Diacyl-sn-glycerol didodecanoyl → ADP + 1,2-didodecanoyl-sn-glycerol 3-phosphate  (cytosol_0)
   Genes: Pseudomonas_E_yamanorum_MAG_01__testmultiplegenomes.RAST.CDS.1193

232. CDP-diacylglycerol synthetase (n-C12:0) (rxn08306_c0), EC 2.7.7.41
   CTP + 1,2-didodecanoyl-sn-glycerol 3-phosphate → PPi + H+ + CDP-1,2-didodecanoylglycerol  (cytosol_0)
   Genes: Pseudomonas_E_yamanorum_MAG_01__testmultiplegenomes.RAST.CDS.1892 or Pseudomonas_E_yamanorum_MAG_01__testmultiplegenomes.RAST.CDS.1826

233. FMNH2-dependent monooxygenase (rxn08467_c0), EC 1.14.14.5
   O2 + FMNH2 + Isethionate → H2O + FMN + H+ + Sulfite + Glycolaldehyde  (cytosol_0)
   Genes: Pseudomonas_E_yamanorum_MAG_01__testmultiplegenomes.RAST.CDS.3088

234. Undecaprenyl-diphospho-N-acetylmuramoyl-(N-acetylglucosamine)- (rxn03409_c0), EC 6.3.1.2
   ATP + NH3 + Undecaprenyl-diphospho-N-acetylmuramoyl--N-acetylglucosamine-L-ala-D-glu-meso-2-6-diaminopimeloyl-D-ala-D-ala → ADP + Phosphate + H+ + Undecaprenyl-diphospho-N-acetylmuramoyl-(N-acetylglucosamine)-L-alanyl-D-glutaminyl-meso-2,6-diaminopimeloyl-D-alanyl-D-alanine  (cytosol_0)
   Genes: Pseudomonas_E_yamanorum_MAG_01__testmultiplegenomes.RAST.CDS.3445

235. rxn04133 (rxn04133_c0)
   H2O + 5-Hydroxyisourate → CO2 + H+ + Allantoin  (cytosol_0)
   Genes: unknown gene

236. Maltodextrin phosphorylase (maltohexaose) (rxn08942_c0)
   Phosphate + Maltohexaose ⇌ Glucose-1-phosphate + Maltopentaose  (cytosol_0)
   Genes: Pseudomonas_E_yamanorum_MAG_01__testmultiplegenomes.RAST.CDS.3449

237. Maltodextrin phosphorylase (maltopentaose) (rxn08941_c0)
   Phosphate + Maltopentaose ⇌ Glucose-1-phosphate + Maltotetraose  (cytosol_0)
   Genes: Pseudomonas_E_yamanorum_MAG_01__testmultiplegenomes.RAST.CDS.3449

238. 3-hydroxyacyl-[acyl-carrier-protein] dehydratase (n-C14:1) (rxn07977_c0), EC 4.2.1.61
   (R)-3-hydroxy-cis-myristol-7-eoyl-[acyl-carrier protein] ⇌ H2O + trans-3-cis-7-myristoleoyl-[acyl-carrier protein]  (cytosol_0)
   Genes: Pseudomonas_E_yamanorum_MAG_01__testmultiplegenomes.RAST.CDS.1898

239. Acetamide amidohydrolase (rxn00231_c0), EC 3.5.1.4
   H2O + Acetamide → NH3 + Acetate  (cytosol_0)
   Genes: Pseudomonas_E_yamanorum_MAG_01__testmultiplegenomes.RAST.CDS.1083

240. myristoyl-lipoteichoic acid synthesis (n=24), linked, N-acetylglucosamine substituted (rxn10308_c0), EC 2.7.8.-
   24 UDP-N-acetylglucosamine + Myristoyllipoteichoic acid (n=24), linked, unsubstituted ⇌ 24 UDP + Myristoyllipoteichoic acid (n=24), linked, N-acetyl-D-glucosamine  (cytosol_0)
   Genes: Pseudomonas_E_yamanorum_MAG_01__testmultiplegenomes.RAST.CDS.2488 or Pseudomonas_E_yamanorum_MAG_01__testmultiplegenomes.RAST.CDS.223

241. 2-Methylpropanoyl-CoA:oxygen 2,3-oxidoreductase (rxn01923_c0), EC 1.3.99.2
   O2 + 2 Isobutyryl-CoA → 2 H2O + 2 Methacrylyl-CoA  (cytosol_0)
   Genes: Pseudomonas_E_yamanorum_MAG_01__testmultiplegenomes.RAST.CDS.2464

242. isotetradecanoyl-Diacylglycerol kinase (rxn10255_c0), EC 2.7.1.107
   ATP + 1,2-Diisotetradecanoyl-sn-glycerol ⇌ ADP + 1,2-diisotetradecanoyl-sn-glycerol 3-phosphate  (cytosol_0)
   Genes: Pseudomonas_E_yamanorum_MAG_01__testmultiplegenomes.RAST.CDS.1193

243. isotetradecanoyl-phosphatidate cytidylyltransferase (rxn10222_c0), EC 2.7.7.41
   CTP + 1,2-diisotetradecanoyl-sn-glycerol 3-phosphate → PPi + H+ + CDP-1,2-diisotetradecanoylglycerol  (cytosol_0)
   Genes: Pseudomonas_E_yamanorum_MAG_01__testmultiplegenomes.RAST.CDS.1826 or Pseudomonas_E_yamanorum_MAG_01__testmultiplegenomes.RAST.CDS.1892

244. isotetradecanoyl-lipoteichoic acid synthesis (n=24), linked, N-acetylglucosamine substituted (rxn10312_c0), EC 2.7.8.-
   24 UDP-N-acetylglucosamine + Isotetradecanoyllipoteichoic acid (n=24), linked, unsubstituted ⇌ 24 UDP + Isotetradecanoyllipoteichoic acid (n=24), linked, N-acetyl-D-glucosamine  (cytosol_0)
   Genes: Pseudomonas_E_yamanorum_MAG_01__testmultiplegenomes.RAST.CDS.223 or Pseudomonas_E_yamanorum_MAG_01__testmultiplegenomes.RAST.CDS.2488

245. polyphosphate kinase (rxn00104_c0), EC 2.7.4.1
   ATP + PPi + H+ ⇌ ADP + Triphosphate  (cytosol_0)
   Genes: Pseudomonas_E_yamanorum_MAG_01__testmultiplegenomes.RAST.CDS.1482

246. adenylate kinase (Inorganic triphosphate) (rxn10052_c0)
   AMP + Triphosphate ⇌ ADP + PPi  (cytosol_0)
   Genes: Pseudomonas_E_yamanorum_MAG_01__testmultiplegenomes.RAST.CDS.691

247. rxn42230_c0, EC 2.5.1.17
   2 ATP + Reduced-Flavoproteins + 2 Cbi(II) ⇌ 3 H+ + 2 Triphosphate + 2 Adenosyl cobinamide + Oxidized-Flavoproteins  (cytosol_0)
   Genes: Pseudomonas_E_yamanorum_MAG_01__testmultiplegenomes.RAST.CDS.601 or Pseudomonas_E_yamanorum_MAG_01__testmultiplegenomes.RAST.CDS.289

248. diacylglycerol kinase (n-C14:0) (rxn08295_c0), EC 2.7.1.107
   ATP + 1,2-Diacyl-sn-glycerol ditetradecanoyl → ADP + 1,2-ditetradecanoyl-sn-glycerol 3-phosphate  (cytosol_0)
   Genes: Pseudomonas_E_yamanorum_MAG_01__testmultiplegenomes.RAST.CDS.1193

249. Amylomaltase (maltohexaose) (rxn08129_c0), EC 2.4.1.25
   Maltose + Maltohexaose ⇌ D-Glucose + Maltoheptaose  (cytosol_0)
   Genes: Pseudomonas_E_yamanorum_MAG_01__testmultiplegenomes.RAST.CDS.2750

250. D glucose aldose ketose isomerase (rxn00223_c0), EC 5.3.1.5
   D-Glucose ⇌ D-Fructose  (cytosol_0)
   Genes: Pseudomonas_E_yamanorum_MAG_01__testmultiplegenomes.RAST.CDS.2114

251. ATP:D-fructose 6-phosphotransferase (rxn00547_c0), EC 2.7.1.1, 2.7.1.4
   ATP + D-Fructose → ADP + H+ + D-fructose-6-phosphate  (cytosol_0)
   Genes: Pseudomonas_E_yamanorum_MAG_01__testmultiplegenomes.RAST.CDS.2552

252. diacylglycerol kinase (n-C16:1) (rxn08298_c0), EC 2.7.1.107
   ATP + 1,2-Diacyl-sn-glycerol dihexadec-9-enoyl → ADP + 1,2-dihexadec-9-enoyl-sn-glycerol 3-phosphate  (cytosol_0)
   Genes: Pseudomonas_E_yamanorum_MAG_01__testmultiplegenomes.RAST.CDS.1193

253. CDP-diacylglycerol synthetase (n-C16:1) (rxn08310_c0), EC 2.7.7.41
   CTP + 1,2-dihexadec-9-enoyl-sn-glycerol 3-phosphate → PPi + H+ + CDP-1,2-dihexadec-9-enoylglycerol  (cytosol_0)
   Genes: Pseudomonas_E_yamanorum_MAG_01__testmultiplegenomes.RAST.CDS.1826 or Pseudomonas_E_yamanorum_MAG_01__testmultiplegenomes.RAST.CDS.1892

254. 4 amino 4 deoxy alpha L arabinopyranosyl ditrans octacis undecaprenyl phosphate lipid IVA 4 amino 4 deoxy beta L arabinopyranosyltransferase (rxn16615_c0), EC 2.4.2.43
   Lipid IV(A) + Undecaprenyl phosphate alpha-L-Ara4N ⇌ (2Z,6Z,10Z,14Z,18Z,22Z,26Z,30Z,34E,38E)-3,7,11,15,19,23,27,31,35,39,43-undecamethyltetratetraconta-2,6,10,14,18,22,26,30,34,38,42-undecaen-1-yl phosphate + Lipid IIA  (cytosol_0)
   Genes: Pseudomonas_E_yamanorum_MAG_01__testmultiplegenomes.RAST.CDS.1989

255. enterobactin Fe(III) binding (spontaneous) (rxn08502_e0)
   Enterobactin + fe3 → Fe-enterochlin  (extracellular_0)
   Genes: unknown gene

256. enterochelin synthase (rxn13827_c0)
   3 (2,3-Dihydroxybenzoyl)adenylate + 3 (L-Seryl)adenylate ⇌ 6 AMP + 9 H+ + Enterobactin  (cytosol_0)
   Genes: Pseudomonas_E_yamanorum_MAG_01__testmultiplegenomes.RAST.CDS.971

257. 2-octaprenyl-6-methoxyphenol hydroxylase (anaerobic) (rxn09043_c0)
   2 ATP + 2-Octaprenyl-6-methoxyphenol + NAD + 3 H2O → 3 H+ + 2 Phosphate + 2-Octaprenyl-6-methoxy-1,4-benzoquinol + 2 ADP + NADH  (cytosol_0)
   Genes: unknown gene

258. 2-Octaprenyl-3-methyl-6-methoxy-1,4-benzoquinol hydroxylase (anaerobic) (rxn09041_c0)
   3 H2O + NAD + 2 ATP + 2-Octaprenyl3-methyl-6-methoxy- 1,4-benzoquinol → 2 Phosphate + 2 ADP + NADH + 3 H+ + 2-Octaprenyl-3-methyl-5-hydroxy-6-methoxy-1,4-benzoquinol  (cytosol_0)
   Genes: unknown gene

259. rxn12008 (rxn12008_c0), EC 2.5.1.-
   Isopentenyldiphosphate + all-trans-Heptaprenyl diphosphate → PPi + Farnesylfarnesylgeraniol + H+  (cytosol_0)
   Genes: unknown gene

260. O-Succinylbenzoyl-CoA 1,4-dihydroxy-2-naphthoate-lyase (rxn02898_c0), EC 4.1.3.36
   Succinylbenzoyl-CoA → 1-4-Dihydroxy-2-naphthoate + CoA  (cytosol_0)
   Genes: unknown gene

261. menaquinone biosynthesis protein related (rxn04675_c0), EC 2.5.1.64, 4.1.1.71, 4.1.3.-
   Isochorismate + 2-Oxoglutarate + H+ → CO2 + Pyruvate + SHCHC  (cytosol_0)
   Genes: unknown gene

262. UTP pyruvate 2 O phosphotransferase (rxn00460_c0), EC 2.7.1.40
   Pyruvate + UTP → UDP + Phosphoenolpyruvate + H+  (cytosol_0)
   Genes: Pseudomonas_E_yamanorum_MAG_01__testmultiplegenomes.RAST.CDS.1278

263. CTP pyruvate 2 O phosphotransferase (rxn00411_c0), EC 2.7.1.40
   Pyruvate + CTP → Phosphoenolpyruvate + H+ + CDP  (cytosol_0)
   Genes: Pseudomonas_E_yamanorum_MAG_01__testmultiplegenomes.RAST.CDS.1278

264. 3 deoxy D manno octulosonate D arabinose lyase pyruvate forming (rxn01151_c0), EC 4.1.2.23
   D-Arabinose + Pyruvate → KDO  (cytosol_0)
   Genes: unknown gene

265. 2-octaprenylphenol hydroxylase (rxn12225_c0)
   2 2-Octaprenylphenol + O2 → 2 2-Octaprenyl-6-hydroxyphenol  (cytosol_0)
   Genes: unknown gene